A KEGG organism pathway
Organism: Leptolyngbya sp. 15MV (Prokaryotes > Bacteria > Cyanobacteriota > Leptolyngbya)
Projected from a reference pathway through KEGG orthologs, so not all of it need apply to this organism.
Only part of this genome's gene assignments is listed here.

Reaction sequence 1 (genes listed for only part of it)
Step 1: L-Leucine <=> 4-Methyl-2-oxopentanoate. L-Leucine + 2-Oxoglutarate <=> 4-Methyl-2-oxopentanoate + L-Glutamate (R01090, EC 2.6.1.42). Catalysed by branched-chain amino acid aminotransferase: J4558_04045.
Step 2: 4-Methyl-2-oxopentanoate + Enzyme N6-(lipoyl)lysine => [Dihydrolipoyllysine-residue (2-methylpropanoyl)transferase] S-(3-methylbutanoyl)dihydrolipoyllysine. 4-Methyl-2-oxopentanoate + Thiamin diphosphate <=> 3-Methyl-1-hydroxybutyl-ThPP + CO2 (R07601, EC 1.2.4.4). Catalysed by 2-oxoisovalerate dehydrogenase E1 component subunit alpha: J4558_08885. Then: 3-Methyl-1-hydroxybutyl-ThPP + Enzyme N6-(lipoyl)lysine <=> [Dihydrolipoyllysine-residue (2-methylpropanoyl)transferase] S-(3-methylbutanoyl)dihydrolipoyllysine + Thiamin diphosphate (R07602, EC 1.2.4.4). Catalysed by 2-oxoisovalerate dehydrogenase E1 component subunit alpha: J4558_08885.
Step 3: [Dihydrolipoyllysine-residue (2-methylpropanoyl)transferase] S-(3-methylbutanoyl)dihydrolipoyllysine => 3-Methylbutanoyl-CoA + Enzyme N6-(dihydrolipoyl)lysine. Reaction R04097.
Step 4: Enzyme N6-(dihydrolipoyl)lysine => Enzyme N6-(lipoyl)lysine. Enzyme N6-(dihydrolipoyl)lysine + NAD+ <=> Enzyme N6-(lipoyl)lysine + NADH + H+ (R07618, EC 1.8.1.4). Catalysed by dihydrolipoyl dehydrogenase: lpdA (J4558_11365).
Step 5: From the product of step 3: 3-Methylbutanoyl-CoA => 3-Methylcrotonyl-CoA. 3-Methylbutanoyl-CoA + FAD <=> 3-Methylcrotonyl-CoA + FADH2 (R04095, EC 1.3.8.7). Catalysed by acyl-CoA dehydrogenase: J4558_02530, J4558_05035.
Step 6: 3-Methylcrotonyl-CoA => 3-Methylglutaconyl-CoA. Reaction R04138.
Step 7: 3-Methylglutaconyl-CoA <=> (S)-3-Hydroxy-3-methylglutaryl-CoA. Reaction R02085.
Step 8: (S)-3-Hydroxy-3-methylglutaryl-CoA => Acetoacetate. (S)-3-Hydroxy-3-methylglutaryl-CoA <=> Acetyl-CoA + Acetoacetate (R01360, EC 4.1.3.4). Catalysed by hydroxymethylglutaryl-CoA lyase: J4558_03215.

Reaction sequence 2 (genes listed for only part of it)
Step 1: Propanoyl-CoA => (S)-Methylmalonyl-CoA. Reaction R01859.
Step 2: (S)-Methylmalonyl-CoA <=> (R)-Methylmalonyl-CoA. (R)-Methylmalonyl-CoA <=> (S)-Methylmalonyl-CoA (R02765, EC 5.1.99.1). Catalysed by methylmalonyl-CoA/ethylmalonyl-CoA epimerase: J4558_18925.
Step 3: (R)-Methylmalonyl-CoA <=> Succinyl-CoA (R00833, EC 5.4.99.2). Catalysed by methylmalonyl-CoA mutase: scpA (J4558_09280), scpA (J4558_09730).

Further reactions
* 3-Methyl-2-oxobutanoic acid + Thiamin diphosphate => 2-Methyl-1-hydroxypropyl-ThPP. 3-Methyl-2-oxobutanoic acid + Thiamin diphosphate <=> 2-Methyl-1-hydroxypropyl-ThPP + CO2 (R07599, EC 1.2.4.4). Catalysed by 2-oxoisovalerate dehydrogenase E1 component subunit alpha: J4558_08885.
* 2-Methyl-1-hydroxypropyl-ThPP + Enzyme N6-(lipoyl)lysine <=> [Dihydrolipoyllysine-residue (2-methylpropanoyl)transferase] S-(2-methylpropanoyl)dihydrolipoyllysine + Thiamin diphosphate (R07600, EC 1.2.4.4). Catalysed by 2-oxoisovalerate dehydrogenase E1 component subunit alpha: J4558_08885.
* (S)-3-Methyl-2-oxopentanoic acid + Thiamin diphosphate => 2-Methyl-1-hydroxybutyl-ThPP. (S)-3-Methyl-2-oxopentanoic acid + Thiamin diphosphate <=> 2-Methyl-1-hydroxybutyl-ThPP + CO2 (R07603, EC 1.2.4.4). Catalysed by 2-oxoisovalerate dehydrogenase E1 component subunit alpha: J4558_08885.
* Enzyme N6-(lipoyl)lysine + 2-Methyl-1-hydroxybutyl-ThPP => [Dihydrolipoyllysine-residue (2-methylpropanoyl)transferase] S-(2-methylbutanoyl)dihydrolipoyllysine + Thiamin diphosphate. 2-Methyl-1-hydroxybutyl-ThPP + Enzyme N6-(lipoyl)lysine <=> [Dihydrolipoyllysine-residue (2-methylpropanoyl)transferase] S-(2-methylbutanoyl)dihydrolipoyllysine + Thiamin diphosphate (R07604, EC 1.2.4.4). Catalysed by 2-oxoisovalerate dehydrogenase E1 component subunit alpha: J4558_08885.
* (S)-2-Methylbutanoyl-CoA => 2-Methylbut-2-enoyl-CoA. (S)-2-Methylbutanoyl-CoA + Acceptor <=> 2-Methylbut-2-enoyl-CoA + Reduced acceptor (R03172, EC 1.3.8.7). Catalysed by acyl-CoA dehydrogenase: J4558_02530, J4558_05035.
* 2-Methylbut-2-enoyl-CoA => (2S,3S)-3-Hydroxy-2-methylbutanoyl-CoA. (2S,3S)-3-Hydroxy-2-methylbutanoyl-CoA <=> 2-Methylbut-2-enoyl-CoA + H2O (R04204, EC 4.2.1.17). Catalysed by enoyl-CoA hydratase: J4558_25250.
* Acetyl-CoA <=> Acetoacetyl-CoA. 2 Acetyl-CoA <=> CoA + Acetoacetyl-CoA (R00238, EC 2.3.1.9). Catalysed by acetyl-CoA C-acetyltransferase: J4558_02650, J4558_07800.
* 2-Methylpropanoyl-CoA => 2-Methylprop-2-enoyl-CoA. 2-Methylpropanoyl-CoA + Acceptor <=> 2-Methylprop-2-enoyl-CoA + Reduced acceptor (R02661, EC 1.3.8.7). Catalysed by acyl-CoA dehydrogenase: J4558_02530, J4558_05035.
* 2-Methylprop-2-enoyl-CoA => (S)-3-Hydroxyisobutyryl-CoA. 2-Methylprop-2-enoyl-CoA + H2O <=> (S)-3-Hydroxyisobutyryl-CoA (R04224, EC 4.2.1.17). Catalysed by enoyl-CoA hydratase: J4558_25250.
* 3-Methylcrotonyl-CoA <=> 3-Hydroxyisovaleryl-CoA. 3-Hydroxyisovaleryl-CoA <=> 3-Methylcrotonyl-CoA + H2O (R04137, EC 4.2.1.17). Catalysed by enoyl-CoA hydratase: J4558_25250.
* L-Valine <=> 3-Methyl-2-oxobutanoic acid. L-Valine + 2-Oxoglutarate <=> 3-Methyl-2-oxobutanoic acid + L-Glutamate (R01214, EC 2.6.1.42). Catalysed by branched-chain amino acid aminotransferase: J4558_04045.
* L-Isoleucine <=> (S)-3-Methyl-2-oxopentanoic acid. L-Isoleucine + 2-Oxoglutarate <=> (S)-3-Methyl-2-oxopentanoic acid + L-Glutamate (R02199, EC 2.6.1.42). Catalysed by branched-chain amino acid aminotransferase: J4558_04045.

Name of this pathway: Valine, leucine and isoleucine degradation - Leptolyngbya sp. 15MV
KEGG pathway lepv00280
Class: Metabolism > Amino acid metabolism
